One subsystem of C_beijerinckii_13821 (DriesClose/Validation-PaRMMoSaHN), a genome-scale metabolic model of an organism or community that the file does not name: 7 reactions and 3 genes.

reaction | equation | compartment | EC | gene rule | PMID
3-Hydroxypropionyl-CoA hydro-lyase | 3-Hydroxypropanoyl-CoA ⇌ H2O + Acrylyl-CoA | cytosol | 4.2.1.116 | EGBHEG_23555 | -
rxn02260 | H2O + 3-Hydroxypropanoyl-CoA → 2 H+ + CoA + Hydracrylic acid | cytosol | 3.1.2.4 | EGBHEG_23555 | -
3-hydroxypropanoate:NAD+ oxidoreductase | NAD + Hydracrylic acid ⇌ H+ + NADH + 3-Oxopropanoate | cytosol | 1.1.1.59 | EGBHEG_09470 or EGBHEG_12345 | -
rxn02261 | H2O + 3-Hydroxypropanoyl-CoA → 2 H+ + CoA + Hydracrylic acid | cytosol | 3.1.2.4 | EGBHEG_23555 | -
3-Hydroxy-2-methylpropanoyl-CoA hydrolase | H2O + 3-Hydroxyisobutyryl-CoA → 2 H+ + CoA + 3-Hydroxyisobutyrate | cytosol | 3.1.2.4 | EGBHEG_23555 | -
(S)-3-Hydroxyisobutyryl-CoA hydrolase | H2O + (S)-3-Hydroxyisobutyryl-CoA → H+ + CoA + 3-Hydroxyisobutyrate | cytosol | 3.1.2.4 | EGBHEG_23555 | -
3-Hydroxy-2-methylpropanoyl-CoA hydrolase | H2O + 3-Hydroxyisobutyryl-CoA → 2 H+ + CoA + (2R)-3-hydroxy-2-methylpropanoate | cytosol | 3.1.2.4 | EGBHEG_23555 | -

Genes: EGBHEG_09470, EGBHEG_12345, EGBHEG_23555

Subsystem: acrylate degradation